AGORA2 Salmonella enterica subsp enterica serovar Enteritidis str 653049 13 19: Thiamine metabolism
Organism: Salmonella enterica subsp enterica serovar Enteritidis str 653049 13 19
14 reactions and 20 genes.

1. 4-amino-5-hydroxymethyl-2-methylpyrimidine synthetase
   5-amino-1-(5-phospho-D-ribosyl)imidazole + H2O -> 4-Amino-5-hydroxymethyl-2-methylpyrimidine + glycolaldehyde + 0.5 O2 + phosphate  (cytosol)
   Genes: SEEE1319_RS39955

2. hydroxymethylpyrimidine kinase (ATP), EC 2.7.1.49
   4-Amino-5-hydroxymethyl-2-methylpyrimidine + ATP -> 4-Amino-2-methyl-5-phosphomethylpyrimidine + ADP + H+  (cytosol)
   Genes: SEEE1319_RS38985

3. phosphomethylpyrimidine kinase, EC 2.7.4.7
   4-Amino-2-methyl-5-phosphomethylpyrimidine + ATP -> 2-Methyl-4-amino-5-hydroxymethylpyrimidine diphosphate + ADP  (cytosol)
   Genes: 984229.3.3140_18.peg

4. thiamine-phosphate diphosphorylase, EC 2.5.1.3
   2-Methyl-4-amino-5-hydroxymethylpyrimidine diphosphate + 4-Methyl-5-(2-phosphoethyl)-thiazole + H+ -> Diphosphate + Thiamin monophosphate  (cytosol)
   Genes: SEEE1319_RS39960

5. thiamine-phosphate kinase, EC 2.7.4.16
   ATP + Thiamin monophosphate -> ADP + Thiamine diphosphate  (cytosol)
   Genes: WP_000742083.1 or SEEE1319_RS30945

6. Thiamine-phosphate diphosphorylase
   2-Methyl-4-amino-5-hydroxymethylpyrimidine diphosphate + 4-Methyl-5-[2-(phosphonooxy)ethyl]-1,3-thiazole-2-carboxylate + 2 H+ <-> CO2 + Diphosphate + Thiamin monophosphate  (cytosol)
   Genes: 984229.3.3353_5.peg

7. 4-amino-2-methyl-5-phosphomethylpyrimidine synthetase
   5-amino-1-(5-phospho-D-ribosyl)imidazole + H2O + NAD+ -> 4-Amino-2-methyl-5-phosphomethylpyrimidine + 2 Formate + 3 H+ + NADH  (cytosol)

8. 4-amino-2-methyl-5-phosphomethylpyrimidine synthetase
   5-amino-1-(5-phospho-D-ribosyl)imidazole + S-Adenosyl-L-methionine -> 4-Amino-2-methyl-5-phosphomethylpyrimidine + carbon monoxide + 5-Deoxyadenosine + Formate + 2 H+ + L-methionine  (cytosol)
   Genes: 984229.3.3352_16.peg

9. tRNA uracil 4-sulfurtransferase
   Adenylyl-[ThiS protein] + S-sulfanylcysteine-[IscS protein] + NADPH <-> AMP + HS-[IscS protein] + NADP+ + Thiocarboxy-[ThiS protein]  (cytosol)
   Genes: 984229.3.1370_21.peg

10. Thiazole synthase
   1-deoxy-D-xylulose 5-phosphate + Iminoglycine + Thiocarboxy-[ThiS protein] <-> 2-[(2R,5Z)-2-Carboxy-4-methylthiazol-5(2H)-ylidene]ethyl phosphate + 2 H2O + H+ + [ThiS protein]  (cytosol)
   Genes: 984229.3.3356.peg

11. thiazole phosphate synthesis
   ATP + L-cysteine + 1-deoxy-D-xylulose 5-phosphate + L-tyrosine -> 4-Hydroxy-benzyl alcohol + 4-Methyl-5-(2-phosphoethyl)-thiazole + L-alanine + AMP + CO2 + H2O + H+ + Diphosphate  (cytosol)
   Genes: SEEE1319_RS39965 and unknown genes and SEEE1319_RS39975 and (WP_001166833.1 or SEEE1319_RS39970)

12. thiamine kinase, EC 2.7.1.89
   ATP + Thiamin -> ADP + H+ + Thiamin monophosphate  (cytosol)
   Genes: WP_001257327.1 or SEEE1319_RS29795

13. thiaminase, EC 3.5.99.2
   H2O + Thiamin -> 4-Amino-5-hydroxymethyl-2-methylpyrimidine + 4-Methyl-5-(2-hydroxyethyl)-thiazole + H+  (cytosol)
   Genes: WP_001237059.1 or SEEE1319_RS42480

14. hydroxyethylthiazole kinase, EC 2.7.1.50
   4-Methyl-5-(2-hydroxyethyl)-thiazole + ATP -> 4-Methyl-5-(2-phosphoethyl)-thiazole + ADP + H+  (cytosol)
   Genes: SEEE1319_RS38990 or WP_001182156.1

Genes: SEEE1319_RS39955, 984229.3.3352_16.peg, 984229.3.3356.peg, SEEE1319_RS38990, WP_001182156.1, SEEE1319_RS38985, 984229.3.3140_18.peg, 984229.3.1370_21.peg, SEEE1319_RS39965, SEEE1319_RS39975, WP_001166833.1, SEEE1319_RS39970, WP_001257327.1, SEEE1319_RS29795, WP_001237059.1, SEEE1319_RS42480, WP_000742083.1, SEEE1319_RS30945, SEEE1319_RS39960, 984229.3.3353_5.peg